AGORA 1.03 Aneurinibacillus aneurinilyticus ATCC 12856: Citric acid cycle
Organism: Aneurinibacillus aneurinilyticus ATCC 12856
25 reactions and 23 genes.

1. Aconitase (ACONT), EC 4.2.1.3
   Citrate ⇌ Isocitrate  (cytosol)
   Genes: unknown genes and (g.216026.CDS.3397 or g.216026.CDS.1446)

2. aconitase (half-reaction B, Isocitrate hydro-lyase) (ACONTb), EC 4.2.1.3
   cis-Aconitate + H2O ⇌ Isocitrate  (cytosol)
   Genes: (g.216026.CDS.1446 or g.216026.CDS.3397) and unknown gene

3. isocitrate dehydrogenase NAD (ICDHx), EC 1.1.1.286, 1.1.1.41
   Isocitrate + NAD+ ⇌ 2-Oxoglutarate + CO2 + NADH  (cytosol)
   Genes: g.216026.CDS.5306

4. 2-oxoglutarate synthase (rev) (OOR2r)
   CO2 + Reduced ferredoxin + Succinyl-CoA ⇌ 2-Oxoglutarate + CoA + Oxidized ferredoxin + H+  (cytosol)
   Genes: g.216026.CDS.3849 or g.216026.CDS.3336

5. 2-oxoglutarate dehydrogenase (r0163c)
   2-Oxoglutarate + H+ + Thiamine diphosphate → 3-Carboxy-1-hydroxypropyl-ThPP + CO2  (cytosol)
   Genes: g.216026.CDS.2878

6. 3-Carboxy-1-hydroxypropyl-ThPP:lipoamide (3CARLPDH)
   3-Carboxy-1-hydroxypropyl-ThPP + lipoamide ⇌ S-Succinyldihydrolipoamide + Thiamine diphosphate  (cytosol)
   Genes: g.216026.CDS.2878

7. Isocitrate lyase (ICL), EC 4.1.3.1
   Isocitrate → glyoxylate + Succinate  (cytosol)
   Genes: g.216026.CDS.4338

8. succinate dehydrogenase (SUCD1), EC 1.3.5.1
   FAD + Succinate ⇌ FADH2 + Fumarate  (cytosol)
   Genes: g.216026.CDS.3393 and g.216026.CDS.3248 and g.216026.CDS.3396

9. fumarate reductase (FRD2)
   Fumarate + Menaquinol 8 → Menaquinone 8 + Succinate  (cytosol)
   Genes: g.216026.CDS.3248 or unknown genes and g.216026.CDS.3396) or (g.216026.CDS.3248 and g.216026.CDS.3393)

10. Malate dehydrogenase (menaquinone 8 as acceptor) (MDH3)
   (S)-malate(2-) + Menaquinone 8 → Menaquinol 8 + Oxaloacetate  (cytosol)
   Genes: g.216026.CDS.1599

11. Malate Dehydrogenase (MDH), EC 1.1.1.299, 1.1.1.37
   (S)-malate(2-) + NAD+ ⇌ H+ + NADH + Oxaloacetate  (cytosol)
   Genes: g.216026.CDS.3266 or g.216026.CDS.3266

12. ITP oxaloacetate carboxy lyase adding ITP phosphoenolpyruvate forming, irreversible (OAACLi)
   ITP(3-) + Oxaloacetate → CO2 + IDP(3-) + Phosphoenolpyruvate  (cytosol)
   Genes: g.216026.CDS.4721

13. phosphoenolpyruvate carboxykinase (PPCKr)
   ATP + Oxaloacetate ⇌ ADP + CO2 + Phosphoenolpyruvate  (cytosol)
   Genes: g.216026.CDS.1414

14. Oxaloacetate synthase, reversible (OAASr)
   Citrate + CoA + H+ ⇌ Acetyl-CoA + H2O + Oxaloacetate  (cytosol)
   Genes: g.216026.CDS.3993 or (g.216026.CDS.139 or g.216026.CDS.2644)

15. succinate dehydrogenase (irreversible) (SUCDi)
   Ubiquinone-8 + Succinate → Fumarate + Ubiquinol-8  (cytosol)
   Genes: g.216026.CDS.3248 or (unknown gene and g.216026.CDS.3396 and unknown genes or (g.216026.CDS.3248 and g.216026.CDS.3393)

16. fumarate reductase (FRD3), EC 1.3.99.1
   2-Demethylmenaquinol 8 + Fumarate → 2-Demethylmenaquinone 8 + Succinate  (cytosol)
   Genes: g.216026.CDS.3248 or unknown genes and g.216026.CDS.3396 and unknown genes or (g.216026.CDS.3248 and g.216026.CDS.3393)

17. succinyl-CoA synthetase (ADP-forming) (SUCOAS), EC 6.2.1.5
   ATP + CoA + Succinate ⇌ ADP + phosphate + Succinyl-CoA  (cytosol)
   Genes: g.216026.CDS.2075 and g.216026.CDS.2485

18. succinyl-CoA:enzyme N6-(dihydrolipoyl)lysine S-succinyltransferase, irreversible (r0556ci)
   dihydrolipoamide + Succinyl-CoA → S-Succinyldihydrolipoamide + CoA  (cytosol)
   Genes: g.216026.CDS.2261

19. fumarate reductase (FRD7)
   Fumarate + Ubiquinol-8 → Ubiquinone-8 + Succinate  (cytosol)

20. Fumarase (FUM), EC 4.2.1.2
   Fumarate + H2O ⇌ (S)-malate(2-)  (cytosol)
   Genes: g.216026.CDS.1251 or g.216026.CDS.581

21. (S)-Malate:FAD oxidoreductase, irreversible (MALFADOi)
   FAD + (S)-malate(2-) → FADH2 + Oxaloacetate  (cytosol)
   Genes: g.216026.CDS.1599

22. Malate dehydrogenase (ubiquinone 8 as acceptor) (MDH2)
   (S)-malate(2-) + Ubiquinone-8 → Oxaloacetate + Ubiquinol-8  (cytosol)
   Genes: g.216026.CDS.1599

23. aconitase (half-reaction A, Citrate hydro-lyase) (ACONTa), EC 4.2.1.3
   Citrate ⇌ cis-Aconitate + H2O  (cytosol)
   Genes: (g.216026.CDS.3397 or g.216026.CDS.1446) and unknown gene

24. pyruvate carboxylase (PC), EC 6.4.1.1
   ATP + Bicarbonate + pyruvate → ADP + H+ + Oxaloacetate + phosphate  (cytosol)
   Genes: g.216026.CDS.1738

25. succinate dehyrdogenase (SUCD4)
   FADH2 + Ubiquinone-8 ⇌ FAD + Ubiquinol-8  (cytosol)
   Genes: (g.216026.CDS.3393 and g.216026.CDS.3248) or g.216026.CDS.3396